Methylglyoxal Metabolism in Bacillus clausii KSM K16
Subsystem of EMBL GEMs Bacillus clausii KSM K16, a genome-scale metabolic model of Bacillus clausii KSM K16. It holds 5 reactions and 8 genes.
The model file names no subsystems; reactions are grouped by the subsystem or pathway that their identifiers have in BiGG, VMH, KEGG or MetaCyc, so a group may be only a fragment of its pathway.

- H2O + (R)-S-Lactoylglutathione => Reduced glutathione + H+ + D-Lactate in the cytosol. Hydroxyacylglutathione hydrolase (EC 3.1.2.6), encoded by WP_011247342.1.
- Dihydroxyacetone phosphate => Methylglyoxal + Phosphate in the cytosol. Methylglyoxal synthase (EC 4.2.3.3), encoded by WP_011245952.1 or mgsA [WP_011246760_1] (can also be spontaneous).
- H+ + Methylglyoxal + Nicotinamide adenine dinucleotide phosphate - reduced => Acetol + Nicotinamide adenine dinucleotide phosphate in the cytosol. Aldose reductase (methylglyoxal) (EC 1.1.1.-), encoded by WP_011246953.1 or WP_011247811.1 or WP_011248315.1.
- H+ + Methylglyoxal + Nicotinamide adenine dinucleotide - reduced => D-Lactaldehyde + Nicotinamide adenine dinucleotide in the cytosol. D-Lactaldehyde:NAD+ 1-oxidoreductase (EC 1.1.1.79), encoded by WP_011245417.1.
- H+ + D-Lactaldehyde + Nicotinamide adenine dinucleotide - reduced <=> (R)-Propane-1,2-diol + Nicotinamide adenine dinucleotide in the cytosol. Lacaldehyde reductase (R-propane-1,2-diol forming) (EC 1.1.1.77), encoded by WP_011245191.1.

Genes: WP_011246953.1, WP_011247811.1, WP_011248315.1, WP_011247342.1, WP_011245417.1, WP_011245191.1, WP_011245952.1, mgsA